One subsystem of AGORA 1.03 Bacteroides intestinalis 341, DSM 17393, a genome-scale metabolic model of Bacteroides intestinalis 341, DSM 17393: 21 reactions and 24 genes.

- ATP + 2-deoxy-D-ribose => 2-deoxy-D-ribose 5-phosphate(2-) + ADP + H+ in the cytosol. Deoxyribokinase (EC 2.7.1.15), encoded by 471870.8.peg.1135 or 471870.8.peg.1529 or 471870.8.peg.2553 or 471870.8.peg.3017.
- 2-deoxy-D-ribose 5-phosphate(2-) <=> acetaldehyde + Glyceraldehyde 3-phosphate in the cytosol. 2-Deoxy-D-ribose-5-phosphate acetaldehyde-lyase, encoded by 471870.8.peg.1150.
- 2-Dehydro-3-deoxy-D-gluconate 6-phosphate <=> Glyceraldehyde 3-phosphate + pyruvate in the cytosol. 2-dehydro-3-deoxy-D-gluconate-6-phosphate, encoded by 471870.8.peg.1750.
- Glyceraldehyde 3-phosphate + Sedoheptulose 7-phosphate <=> D-Erythrose 4-phosphate + D-Fructose 6-phosphate in the cytosol. Transaldolase (EC 2.2.1.2), encoded by 471870.8.peg.2938.
- Sedoheptulose 1,7-bisphosphate <=> Dihydroxyacetone phosphate + D-Erythrose 4-phosphate in the cytosol. Sedoheptulose 1,7-bisphosphate D-glyceraldehyde-3-phosphate-lyase (EC 4.1.2, 4.1.2.13), encoded by 471870.8.peg.3474 or 471870.8.peg.3932.
- D-Erythrose 4-phosphate + D-xylulose 5-phosphate(2-) <=> D-Fructose 6-phosphate + Glyceraldehyde 3-phosphate in the cytosol. Transketolase (EC 2.2.1.1), encoded by (471870.8.peg.2521 and 471870.8.peg.2522) or 471870.8.peg.2637.
- alpha-D-Ribose 5-phosphate + D-xylulose 5-phosphate(2-) <=> Glyceraldehyde 3-phosphate + Sedoheptulose 7-phosphate in the cytosol. Transketolase (EC 2.2.1.1), encoded by (471870.8.peg.2521 and 471870.8.peg.2522) or 471870.8.peg.2637.
- ATP + Sedoheptulose 7-phosphate => ADP + H+ + Sedoheptulose 1,7-bisphosphate in the cytosol. ATPSedoheptulose 7-phosphate 1-phosphotransferase (EC 2.7.1, 2.7.1.11), encoded by 471870.8.peg.1291 or 471870.8.peg.205.
- Gluconolactone + H2O <=> D-gluconate + H+ in the cytosol. D-Glucono-1,5-lactone lactonohydrolase, encoded by 471870.8.peg.1247.
- beta-D-glucose 6-phosphate + NADP+ <=> 6-phospho-D-glucono-1,5-lactone + H+ + NADPH in the cytosol. beta-D-Glucose-6-phosphateNADP+ 1-oxoreductase (EC 1.1.1.363, 1.1.1.49), encoded by 471870.8.peg.2482.
- D-Glucose 6-phosphate + NADP+ <=> 6-phospho-D-glucono-1,5-lactone + H+ + NADPH in the cytosol. Glucose 6-Phosphate Dehydrogenase (EC 1.1.1.363, 1.1.1.49), encoded by 471870.8.peg.2482.
- 6-phospho-D-glucono-1,5-lactone + H2O => 6-Phospho-D-gluconate + H+ in the cytosol. 6-Phosphogluconolactonase (EC 3.1.1.31), encoded by 471870.8.peg.2481.
- 6-Phospho-D-gluconate + NADP+ => CO2 + NADPH + D-ribulose 5-phosphate(2-) in the cytosol. Phosphogluconate Dehydrogenase (EC 1.1.1.351, 1.1.1.44), encoded by 471870.8.peg.2483.
- D-ribulose 5-phosphate(2-) <=> D-xylulose 5-phosphate(2-) in the cytosol. Ribulose 5-Phosphate 3-Epimerase (EC 5.1.3.1), encoded by 471870.8.peg.149.
- alpha-D-Ribose 5-phosphate <=> D-ribulose 5-phosphate(2-) in the cytosol. Ribose-5-Phosphate Isomerase (EC 5.3.1.6), encoded by 471870.8.peg.2149 or 471870.8.peg.2638.
- alpha-D-Ribose 1-phosphate <=> alpha-D-Ribose 5-phosphate in the cytosol. Phosphopentomutase (EC 5.4.2, 5.4.2.2, 5.4.2.7), no gene assigned.
- ATP + alpha-D-Ribose 5-phosphate <=> AMP + H+ + 5-Phospho-alpha-D-ribose 1-diphosphate in the cytosol. Phosphoribosylpyrophosphate Synthetase (EC 2.7.6.1), encoded by 471870.8.peg.2109.
- ATP + D-ribose => ADP + H+ + alpha-D-Ribose 5-phosphate in the cytosol. Ribokinase (EC 2.7.1.15), encoded by 471870.8.peg.1135 or 471870.8.peg.1529 or 471870.8.peg.2553 or 471870.8.peg.3017.
- ATP + D-ribulose => ADP + H+ + D-ribulose 5-phosphate(2-) in the cytosol. D-Ribulokinase, encoded by 471870.8.peg.2633.
- ATP + L-Ribulose => ADP + H+ + L-Ribulose 5-phosphate in the cytosol. L-ribulokinase (L-ribulose) (EC 2.7.1.16), encoded by 471870.8.peg.2633.
- ATP + D-xylulose => ADP + H+ + D-xylulose 5-phosphate(2-) in the cytosol. Xylulokinase (EC 2.7.1.17), encoded by 471870.8.peg.2046.

Subsystem: Pentose phosphate pathway